One subsystem of AGORA2 Streptococcus agalactiae GB00924, a genome-scale metabolic model of Streptococcus agalactiae GB00924, version 2.01: 16 reactions and 12 genes.

- S-Adenosyl-L-methionine + zymosterol <=> S-Adenosyl-L-homocysteine + Fecosterol + H+ in the cytosol. S-Adenosyl-L-methionine:zymosterol C-methyltransferase, encoded by WP_000158597.1 or SAG0361_RS117655.
- S-Adenosyl-L-methionine + Cycloartenol <=> 24-Methylenecycloartanol + S-Adenosyl-L-homocysteine + H+ in the cytosol. S-Adenosyl-L-methionine: Cycloartenol Methyltransferase, encoded by WP_000158597.1 or SAG0361_RS117655.
- S-Adenosyl-L-methionine + Apigenin <=> Acacetin + S-Adenosyl-L-homocysteine + H+ in the cytosol. S-Adenosyl-L-methionine:5,7,4-trihydroxyflavone 4-O-methyltransferase, encoded by SAG0361_RS113225 or WP_000244914.1.
- Caffeoyl-CoA + Pelargonidin 3,5-di-beta-D-glucoside <=> CoA + H+ + Pelargonidin 3-glucoside 5-caffeoylglucoside in the cytosol. hydroxycinnamoyl-CoA:anthocyanidin 3,5-diglucoside 5-O-glucoside-6-O-hydroxycinnamoyltransferase, encoded by SAG0361_RS112210.
- Caffeoyl-CoA + Delphinidin 3,5-diglucoside <=> CoA + Delphinidin 3-glucoside 5-caffoyl-glucoside + H+ in the cytosol. hydroxycinnamoyl-CoA:anthocyanidin 3,5-diglucoside 5-O-glucoside-6-O-hydroxycinnamoyltransferase, encoded by SAG0361_RS112210.
- 4-coumaroyl-CoA(4-) + Pelargonidin 3,5-di-beta-D-glucoside <=> Pelargonidin 3-O-beta-D-glucoside 5-O-(6-coumaroyl-beta-D-glucoside) + CoA in the cytosol. hydroxycinnamoyl-CoA:anthocyanidin 3,5-diglucoside 5-O-glucoside-6-O-hydroxycinnamoyltransferase, encoded by SAG0361_RS112210.
- 4-coumaroyl-CoA(4-) + Delphinidin 3,5-diglucoside <=> Delphinidin 3-O-beta-D-glucoside 5-O-(6-coumaroyl-beta-D-glucoside) + CoA in the cytosol. hydroxycinnamoyl-CoA:anthocyanidin 3,5-diglucoside 5-O-glucoside-6-O-hydroxycinnamoyltransferase, encoded by SAG0361_RS112210.
- Caffeoyl-CoA + Cyanin <=> Cyanidin 3-glucoside 5-caffeoylglucoside + CoA + H+ in the cytosol. hydroxycinnamoyl-CoA:anthocyanidin 3,5-diglucoside 5-O-glucoside-6-O-hydroxycinnamoyltransferase, encoded by SAG0361_RS112210.
- 4-coumaroyl-CoA(4-) + Cyanin <=> Cyanidin 3-O-beta-D-glucoside 5-O-(6-coumaroyl-beta-D-glucoside) + CoA in the cytosol. hydroxycinnamoyl-CoA:anthocyanidin 3,5-diglucoside 5-O-glucoside-6-O-hydroxycinnamoyltransferase, encoded by SAG0361_RS112210.
- NAD+ + (R)-Mandelate <=> Benzoylformate + H+ + NADH in the cytosol. (R)-mandelate:NAD+ 2-oxidoreductase, encoded by SAG0361_RS111415 or WP_000542448.1.
- H2O + NAD+ + (R)-(+)-Citronellal <=> Citronellate + 2 H+ + NADH in the cytosol. (R)-(+)-Citronellal:NAD+ Oxidoreductase, encoded by SAG0361_RS111415 or WP_000542448.1.
- H2O + NAD+ + (S)-3,7-Dimethyloct-6-enal <=> Citronellate + 2 H+ + NADH in the cytosol. (S)-(-)-Citronellal:NAD+ Oxidoreductase, encoded by SAG0361_RS111415 or WP_000542448.1.
- NADP+ + Thiomorpholine 3-carboxylate <=> 3,4-Dehydrothiomorpholine-3-carboxylate + H+ + NADPH in the cytosol. thiomorpholine-3-carboxylate:NADP+ 5,6-oxidoreductase, encoded by WP_000673645.1 or QOR44_RS05405.
- NAD+ + Thiomorpholine 3-carboxylate <=> 3,4-Dehydrothiomorpholine-3-carboxylate + H+ + NADH in the cytosol. thiomorpholine-3-carboxylate:NAD+ 5,6-oxidoreductase, encoded by WP_000673645.1 or QOR44_RS05405.
- Violaxanthin <=> Neoxanthin in the cytosol. violaxanthin-neoxanthin isomerase (epoxide-opening), encoded by SAG0361_RS115980 or WP_000049272.1 or WP_000675284.1.
- 9-cis-Neoxanthin <=> 9-cis-Violaxanthin in the cytosol. violaxanthin-neoxanthin isomerase (epoxide-opening), encoded by SAG0361_RS115980 or WP_000049272.1 or WP_000675284.1.

Genes: WP_000158597.1, SAG0361_RS117655, SAG0361_RS112210, SAG0361_RS111415, WP_000542448.1, SAG0361_RS113225, WP_000244914.1, WP_000673645.1, QOR44_RS05405, SAG0361_RS115980, WP_000049272.1, WP_000675284.1

Subsystem: Flavonoid, isoflavonoid, and polyphenol metabolism